267671.5 (emmamglass/PATHGENN): One carbon pool by folate
Organism: Leptospira interrogans serovar Copenhageni str. Fiocruz L1-130
14 reactions and 12 genes.
The model file names no subsystems; reactions are grouped by the subsystem or pathway that their identifiers have in BiGG, VMH, KEGG or MetaCyc, so a group may be only a fragment of its pathway.
Identifiers like lil:LA_1247 are KEGG genes, often of other species, which seem to stand in for this genome's matching genes.

- 5-Formyltetrahydrofolate + ATP -> 5-10-Methenyltetrahydrofolate + ADP + Phosphate in the cytosol. 5-Formyltetrahydrofolate Cyclo-Ligase (EC 6.3.3.2), encoded by lil:LA_1247.
- 2 H+ + Tetrahydrofolate + N-Formyl-GAR <-> H2O + 5-10-Methenyltetrahydrofolate + GAR in the cytosol. N2-Formyl-N1-(5-phospho-D-ribosyl)glycinamide formyltransferase (EC 2.1.2.2), encoded by lic:LIC_11656 or lil:LA_4266.
- H+ + 10-Formyltetrahydrofolate <-> H2O + 5-10-Methenyltetrahydrofolate in the cytosol. Methenyltetrahydrofolate Cyclohydrolase (EC 3.5.4.9), encoded by lil:LA_1865.
- NADPH + 5-10-Methenyltetrahydrofolate <-> NADP + 5-10-Methylenetetrahydrofolate in the cytosol. Methylenetetrahydrofolate Dehydrogenase (Nadp+) (EC 1.5.1.5), encoded by lil:LA_1865.
- NADH + H+ + 5-10-Methylenetetrahydrofolate <-> NAD + 5-Methyltetrahydrofolate in the cytosol. 5-Methyltetrahydrofolate:Nad+ Oxidoreductase (EC 1.5.1.20), encoded by lic:LIC_20002 or bbar:RHAL1_02630.
- NADPH + H+ + 5-10-Methylenetetrahydrofolate <-> NADP + 5-Methyltetrahydrofolate in the cytosol. 5,10-methylenetetrahydrofolate reductase (FADH)-(NADP) (EC 1.5.1.20), encoded by lic:LIC_20002 or bbar:RHAL1_02630.
- 10-Formyltetrahydrofolate + L-Methionyl-tRNA <-> N-Formylmethionyl-tRNA + H+ + Tetrahydrofolate in the cytosol. 10-Formyltetrahydrofolate:L-methionyl-tRNA N-formyltransferase (EC 2.1.2.9), encoded by plu:plu4830 or lil:LA_2396 or lil:LA_1596 or eat:EAT1b_2867.
- Folate + 2 NADPH + 2 H+ <-> 2 NADP + Tetrahydrofolate in the cytosol. 5,6,7,8-Tetrahydrofolate:Nadp+ Oxidoreductase (EC 1.5.1.3), encoded by pmo:Pmob_0026.
- NADP + Tetrahydrofolate <-> NADPH + H+ + Dihydrofolate in the cytosol. 5,6,7,8-tetrahydrofolate:NADP+ oxidoreductase (EC 1.5.1.3), encoded by pmo:Pmob_0026.
- Dihydrofolate + NAD <-> NADH + H+ + Folate in the cytosol. Dihydrofolate:NAD+ oxidoreductase (EC 1.5.1.3), encoded by pmo:Pmob_0026.
- 2 NAD + Tetrahydrofolate <-> 2 NADH + 2 H+ + Folate in the cytosol. 5,6,7,8-Tetrahydrofolate:NAD+ oxidoreductase (EC 1.5.1.3), encoded by pmo:Pmob_0026.
- NADP + Dihydrofolate <-> NADPH + H+ + Folate in the cytosol. Dihydrofolate:NADP+ oxidoreductase (EC 1.5.1.3), encoded by pmo:Pmob_0026.
- NADH + H+ + Dihydrofolate <-> NAD + Tetrahydrofolate in the cytosol. 5,6,7,8-Tetrahydrofolate:NAD+ oxidoreductase (EC 1.5.1.3), encoded by pmo:Pmob_0026.
- H+ + 5-Formyltetrahydrofolate -> H2O + 5-10-Methenyltetrahydrofolate in the cytosol. RXN-6321 (EC 2.1.2.10), encoded by lil:LA_0362.